One subsystem of 488.146 (emmamglass/reconstructor), a genome-scale metabolic model of Neisseria mucosa: 5 reactions and 4 genes.
The model file names no subsystems; reactions are grouped by the subsystem or pathway that their identifiers have in BiGG, VMH, KEGG or MetaCyc, so a group may be only a fragment of its pathway.
Identifiers like nfv:FAH67_09485 are KEGG genes, often of other species, which seem to stand in for this genome's matching genes.

1. (5-Glutamyl)-peptide:amino-acid 5-glutamyltransferase, EC 2.3.2.2
   L-3-Cyanoalanine + L-Glutamate ⇌ gamma-Glutamyl-beta-cyanoalanine + H2O  (cytosol)
   Genes: nfv:FAH67_09485

2. (R)-Prunasin beta-D-glucohydrolase, EC 3.2.1.118
   H2O + (R)-Prunasin ⇌ Mandelonitrile + ALPHA-D-GLUCOSE  (cytosol)
   Genes: noa:BKM31_32915 or lxy:O159_27230

3. amygdalin beta-glucosidase, EC 3.2.1.117
   (R)-Prunasin + ALPHA-D-GLUCOSE ⇌ (R)-Amygdalin + H2O  (cytosol)
   Genes: noa:BKM31_32915 or lxy:O159_27230

4. alpha-Aminopropiononitrile aminohydrolase, EC 3.5.5.1
   alpha-Aminopropiononitrile + 2 H2O + H+ ⇌ NH3 + D-Alanine  (cytosol)
   Genes: pse:NH8B_1273

5. gamma-Amino-gamma-cyanobutanoate aminohydrolase, EC 3.5.5.1
   4-Amino-4-cyanobutanoic acid + 2 H2O ⇌ NH3 + D-Glutamate  (cytosol)
   Genes: pse:NH8B_1273

Subsystem: Cyanoamino acid metabolism